One subsystem of AGORA2 Acinetobacter baumannii AB 2008 23 07 01 7, a genome-scale metabolic model of Acinetobacter baumannii AB 2008 23 07 01 7, version 2.01: 10 reactions and 19 genes.

reaction | equation | compartment | EC | gene rule | PMID
Alanine Racemase | L-alanine <=> D-alanine | cytosol | 5.1.1.1 | 1221262.3.1785.peg or 1221262.3.2902.peg | -
D-alanine--D-alanine ligase (EC 6.3.2.4) | 2 D-alanine + ATP => ADP + D-Alanyl-D-alanine + H+ + phosphate | cytosol | 6.3.2.4 | - | -
D-Amino acid dehydrogenase | D-alanine + FAD + H2O => FADH2 + Ammonium + Pyruvate | cytosol | 1.4.99.1 | Acinetobacter_baumannii_AB_2008_23_07_01_7__.RAST.CDS.2734 or Acinetobacter_baumannii_AB_2008_23_07_01_7__.RAST.CDS.2727 | -
ala-L[c]:3-oxopropanoate aminotransferase | 2-methyl-3-oxopropanoate + L-alanine <=> (S)-3-aminoisobutyric acid + Pyruvate | cytosol | 2.6.1.18 | Acinetobacter_baumannii_AB_2008_23_07_01_7__.RAST.CDS.498 | -
Argininosuccinate Lyase | N(omega)-(L-Arginino)succinate <=> L-arginine + Fumarate | cytosol | 4.3.2.1 | 1221262.3.353_26.peg or 1221262.3.3717_25.peg | -
Argininosuccinate Synthase | L-aspartate + ATP + L-citrulline => AMP + N(omega)-(L-Arginino)succinate + H+ + Diphosphate | cytosol | 6.3.4.5 | 1221262.3.382_23.peg | -
Asparagine Synthase (Glutamine-Hydrolysing) | L-aspartate + ATP + L-glutamine + H2O => AMP + L-asparagine + L-glutamate + H+ + Diphosphate | cytosol | 6.3.5.4 | Acinetobacter_baumannii_AB_2008_23_07_01_7__.RAST.CDS.1760 | -
L-Asparagine Amidohydrolase / Cyanoamino Acid Metabolism / Nitrogen Metabolism Ec:3.5.1.1 Ec:3.5.1.38 | L-asparagine + H2O => L-aspartate + Ammonium | cytosol | 3.5.1.38 | 1221262.3.3151_15.peg or 1221262.3.595_16.peg | -
L-aspartase | L-aspartate => Fumarate + Ammonium | cytosol | 4.3.1.1 | Acinetobacter_baumannii_AB_2008_23_07_01_7__.RAST.CDS.2436 | -
Aspartate Transaminase | 2-Oxoglutarate + L-aspartate <=> L-glutamate + Oxaloacetate | cytosol | 2.6.1.1 | 1221262.3.1314.peg or 1221262.3.1319.peg or 1221262.3.2319.peg or 1221262.3.2795.peg or 1221262.3.3464.peg or 1221262.3.3630.peg or 1221262.3.609.peg | -

Subsystem: Alanine and aspartate metabolism